NT5052 (franciscozorrilla/melanie_screen_GEMs): genome-scale metabolic model of an organism or community that the file does not name
File NT5052.xml in the GitHub repository franciscozorrilla/melanie_screen_GEMs.
Description: This model was built with CarveMe version 1.4.1

The model has 1686 reactions, 1160 metabolites and 700 genes. Metabolites by compartment: cytosol 776, periplasm 208, extracellular space 176.
The model file names no subsystems; reactions are grouped by the subsystem or pathway that their identifiers have in BiGG, VMH, KEGG or MetaCyc, so a group may be only a fragment of its pathway.

Subsystems (reactions, genes):
- Exchange and demand reactions: 172, 0
- Transport, Inner Membrane: 150, 53
- Glycerophospholipid metabolism: 135, 14
- Cell Envelope Biosynthesis: 117, 40
- Cofactor and Prosthetic Group Biosynthesis: 103, 90
- Nucleotide Salvage Pathway: 93, 46
- Transport: 83, 76
- Transport, Outer Membrane Porin: 83, 3
- Alternate Carbon Metabolism: 81, 82
- Lipopolysaccharide Biosynthesis / Recycling: 48, 25
- Transport, extracellular: 36, 19
- Murein Recycling: 28, 17
- Inorganic Ion Transport and Metabolism: 25, 23
- Tyrosine, Tryptophan, and Phenylalanine Metabolism: 24, 26
- Purine and Pyrimidine Biosynthesis: 23, 24
- Transport, Outer Membrane: 21, 14
- Oxidative Phosphorylation: 20, 26
- Membrane Lipid Metabolism: 19, 8
- Arginine and proline metabolism: 19, 15
- Glycolysis / Gluconeogenesis: 19, 31
- Methionine Metabolism: 17, 13
- Folate Metabolism: 17, 17
- Valine, leucine, and isoleucine metabolism: 15, 11
- Histidine metabolism: 15, 14
- Pentose phosphate pathway: 14, 14
- Murein Biosynthesis: 13, 6
- Fatty acid synthesis: 13, 5
- Reactions with no subsystem: 12, 11
- Pyruvate metabolism: 10, 15
- Glycine and Serine Metabolism: 10, 10
- Cysteine Metabolism: 9, 15
- Nitrogen metabolism: 9, 8
- Alanine and Aspartate Metabolism: 9, 13
- Threonine and Lysine Metabolism: 9, 9
- 4 hydroxyphenylacetate catabolism: 7, 2
- Citric Acid Cycle: 7, 10
- Amino Acid Metabolism: 7, 5
- Energy Metabolism: 7, 6
- Glutamate metabolism: 7, 11
- Mannan Metabolism: 6, 1
- Xylan Metabolism: 6, 5
- NAD Metabolism: 6, 6
- Methylglyoxal Metabolism: 5, 5
- Fatty Acid Metabolism: 5, 0
- Nucleotides and nucleic acids: 4, 1
- Lysine biosynthesis: 4, 2
- Nucleotide Metabolism: 4, 4
- Pyrimidine metabolism: 4, 4
- Fructose and mannose metabolism: 4, 4
- Galactose metabolism: 4, 2
- Vitamins and Cofactor Biosynthesis: 4, 2
- Anaplerotic Reactions: 4, 5
- Aromatic Acid Breakdown: 3, 3
- Tyrosine metabolism: 3, 1
- Lipids: 3, 5
- Fatty Acid Degradation: 3, 2
- Starch metabolism: 3, 2
- Carbohydrates and related molecules: 3, 2
- ATP-driven transport: 3, 3
- Starch and sucrose metabolism: 3, 4
- Butanoate metabolism: 3, 3
- Fatty acid activation: 3, 2
- Sulfur metabolism: 3, 1
- Central Metabolism: 3, 4
- Glycine, serine and threonine metabolism: 3, 4
- Glycine, serine, alanine, and threonine metabolism: 3, 3
- Valine, leucine and isoleucine degradation: 3, 4
- TCA cycle: 3, 6
- Propanoate metabolism: 2, 2
- Nucleotides: 2, 3
- Glycerolipid metabolism: 2, 2
- Aromatic Compound degradation: 2, 0
- Folate biosynthesis: 2, 2
- Riboflavin metabolism: 2, 3
- Respiratory chain: 2, 4
- Glucan Metabolism: 2, 3
- Glyoxylate Metabolism: 2, 2
- Nitrite metabolism: 2, 2
- Amino acids and related molecules: 2, 2
- Laminarine Metabolism: 2, 3
- Oxidoreduction of electron transfer metabolites: 2, 1
- Biomass and maintenance functions: 2, 4
- Gluconeogenesis: 2, 1
- Respiration: 2, 1
- Pentose and glucuronate interconversions: 2, 1
- Alternate Carbon, Butanediol Metabolism: 1, 1
- Coenzymes and prosthetic groups: 1, 1
- Purine metabolism (De novo): 1, 1
- IMP Biosynthesis: 1, 1
- Tryptophan metabolism: 1, 0
- Purine metabolism: 1, 0
- Phenylalanine, tyrosine and tryptophan biosynthesis: 1, 2
- Alanine, aspartate and glutamate metabolism: 1, 1
- Alternate Carbon and Nitrogen source, Amines and Polyamines Metabolism: 1, 1
- Redox Metabolism: 1, 1
- UTP/CTP de novo Synthesis: 1, 0
- Pyrimidine catabolism: 1, 1
- Phosphate and sulfur: 1, 0
- Iron uptake and metabolism: 1, 2
- Membrane bioenergetics: 1, 1
- Photosynthesis: 1, 1
- One carbon pool by folate: 1, 2
- Putative Transporters: 1, 1
- Glycogen Metabolism: 1, 1
- Glyoxylate and dicarboxylate metabolism: 1, 0
- Calvin cycle/Pentose phosphate pathway: 1, 1
- Fatty acid elongation: 1, 4
- Anaplerotic Pathway: 1, 1
- Inositol phosphate metabolism: 1, 1
- Nicotinate and nicotinamide metabolism: 1, 1
- Nitrate Reduction Pathway: 1, 0
- Arabinogalactan biosynthesis: 1, 1
- ORN transport: 1, 3
- Vitamin B6 metabolism: 1, 1
- Pyridoxine Metabolism: 1, 1
- Raffinose Metabolism: 1, 1
- Alternate Carbon source: 1, 1
- Secondary transporters: 1, 1
- Glycogen and sucrose metabolism: 1, 1
- FUM transport: 1, 1
- Lipopolysaccharide biosynthesis: 1, 1
- Cofactor and Prosthetic Group Metabolism: 1, 4
- Aminosugar metabolism: 1, 1

Biomass reaction Biomass reaction: 0.000215957 10-Formyltetrahydrofolate + 0.497466 L-Alanine + 0.000215957 S-Adenosyl-L-methionine + 0.286451 L-Arginine + 0.233442 L-Asparagine + 0.233442 L-Aspartate + 52.4155 ATP + 0.00504062 Calcium + 0.00504062 Chloride + 0.000557809 Coenzyme A + 9.68419e-05 Co2+ + 0.129292 CTP + 0.000686609 Cu2+ + 0.0886878 L-Cysteine + 0.0253397 DATP + 0.0261638 DCTP + 0.0261638 DGTP + 0.0253397 DTTP + 0.000215957 Flavin adenine dinucleotide oxidized + 0.00650293 Fe2+ + 0.00756142 Fe3+ + 0.254849 L-Glutamine + 0.254849 L-Glutamate + 0.59329 Glycine + 0.208303 GTP + 47.0666 H2O + 0.0917461 L-Histidine + 0.281354 L-Isoleucine + 0.189029 Potassium + 0.436303 L-Leucine + 0.332324 L-Lysine + 0.148832 L-Methionine + 0.00840103 Magnesium + 0.000215957 5,10-Methylenetetrahydrofolate + 0.000669178 Mn2+ + 9.68419e-05 Menaquinol 8 + 0.00177318 Nicotinamide adenine dinucleotide + 0.000432883 Nicotinamide adenine dinucleotide phosphate + 0.179414 L-Phenylalanine + 0.214074 L-Proline + 0.000215957 Pyridoxal 5'-phosphate + 0.000215957 Riboflavin + 0.208977 L-Serine + 0.004201 Sulfate + 0.000215957 5,6,7,8-Tetrahydrofolate + 0.000215957 Thiamine diphosphate + 0.245675 L-Threonine + 0.0550478 L-Tryptophan + 0.133541 L-Tyrosine + 0.0968419 Undecaprenyl-diphospho-N-acetylmuramoyl-(N-acetylglucosamine)-L-ala-D-glu-meso-2,6-diaminopimeloyl-D-ala-D-ala + 0.139553 UTP + 0.409798 L-Valine + 0.000330231 Zinc => 52.2462 ADP + 52.2462 H+ + 52.242 Phosphate + 0.749462 Diphosphate